EMBL GEMs Pseudoxanthomonas suwonensis J47: Energy Metabolism
Organism: Pseudoxanthomonas suwonensis J47
3 reactions and 1 gene.
The model file names no subsystems; reactions are grouped by the subsystem or pathway that their identifiers have in BiGG, VMH, KEGG or MetaCyc, so a group may be only a fragment of its pathway.

1. Cytochrome-c oxidase (2 protons translocated) periplasm, EC 1.9.3.1
   4 H+ [cytosol] + 0.5 O2 [cytosol] + 2 Ferrocytochrome C [cytosol] -> H2O [cytosol] + 2 H+ [periplasm] + 2 Ferricytochrome c [cytosol]

2. Cytochrome b Cytochrome c electron transfer
   Ferrocytochrome c C42H53FeN8O6S2 + Ferricytochrome c <-> Ferricytochrome b + Ferrocytochrome C  (cytosol)
   Genes: WP_028918536.1

3. Cytochrome b Menaquinone oxidoreductase
   Menaquinol 8 [cytosol] + 2 Ferricytochrome b [cytosol] -> Menaquinone 8 [cytosol] + 2 H+ [periplasm] + 2 Ferrocytochrome c C42H53FeN8O6S2 [cytosol]